EC_HMR_wBiomass (SysBioChalmers/EnzymeConstrained_humanModels): Transport (part 36 of 102)
Organism: Homo sapiens
22879 reactions.
The model file names no subsystems; reactions are grouped by the subsystem or pathway that their identifiers have in BiGG, VMH, KEGG or MetaCyc, so a group may be only a fragment of its pathway.

8180. (No6) (HMR_1261No6)
   1.59642e-07 prot_Q3I5F7 [peroxisome] + pmet_HMR_1261 [mitochondria] → CoA [mitochondria] + omega-carboxy-trinor-LTB4 [mitochondria]

8181. (No1) (HMR_1263No1)
   4.59137e-06 prot_O60488 [peroxisome] + pmet_HMR_1263 [cytosol] → 10,11-dihydro-LTB4 [cytosol] + ATP [cytosol] + CoA [cytosol]

8182. (No2) (HMR_1263No2)
   4.59137e-06 prot_Q96GR2 [peroxisome] + pmet_HMR_1263 [cytosol] → 10,11-dihydro-LTB4 [cytosol] + ATP [cytosol] + CoA [cytosol]

8183. (No3) (HMR_1263No3)
   4.59137e-06 prot_O95573 [peroxisome] + pmet_HMR_1263 [cytosol] → 10,11-dihydro-LTB4 [cytosol] + ATP [cytosol] + CoA [cytosol]

8184. (No4) (HMR_1263No4)
   4.59137e-06 prot_Q5FVE4 [peroxisome] + pmet_HMR_1263 [cytosol] → 10,11-dihydro-LTB4 [cytosol] + ATP [cytosol] + CoA [cytosol]

8185. (No5) (HMR_1263No5)
   4.59137e-06 prot_O14975 [peroxisome] + pmet_HMR_1263 [cytosol] → 10,11-dihydro-LTB4 [cytosol] + ATP [cytosol] + CoA [cytosol]

8186. (No6) (HMR_1263No6)
   4.59137e-06 prot_P33121 [peroxisome] + pmet_HMR_1263 [cytosol] → 10,11-dihydro-LTB4 [cytosol] + ATP [cytosol] + CoA [cytosol]

8187. (No7) (HMR_1263No7)
   4.59137e-06 prot_Q9UKU0 [peroxisome] + pmet_HMR_1263 [cytosol] → 10,11-dihydro-LTB4 [cytosol] + ATP [cytosol] + CoA [cytosol]

8188. (No8) (HMR_1263No8)
   4.59137e-06 prot_Q9ULC5 [peroxisome] + pmet_HMR_1263 [cytosol] → 10,11-dihydro-LTB4 [cytosol] + ATP [cytosol] + CoA [cytosol]

8189. (No1) (HMR_1264No1)
   4.59137e-06 prot_O60488 [peroxisome] + pmet_HMR_1264 [mitochondria] → 10,11-dihydro-LTB4 [mitochondria] + ATP [mitochondria] + CoA [mitochondria]

8190. (No2) (HMR_1264No2)
   4.59137e-06 prot_Q96GR2 [peroxisome] + pmet_HMR_1264 [mitochondria] → 10,11-dihydro-LTB4 [mitochondria] + ATP [mitochondria] + CoA [mitochondria]

8191. (No3) (HMR_1264No3)
   4.59137e-06 prot_O95573 [peroxisome] + pmet_HMR_1264 [mitochondria] → 10,11-dihydro-LTB4 [mitochondria] + ATP [mitochondria] + CoA [mitochondria]

8192. (No4) (HMR_1264No4)
   4.59137e-06 prot_Q5FVE4 [peroxisome] + pmet_HMR_1264 [mitochondria] → 10,11-dihydro-LTB4 [mitochondria] + ATP [mitochondria] + CoA [mitochondria]

8193. (No5) (HMR_1264No5)
   4.59137e-06 prot_O14975 [peroxisome] + pmet_HMR_1264 [mitochondria] → 10,11-dihydro-LTB4 [mitochondria] + ATP [mitochondria] + CoA [mitochondria]

8194. (No6) (HMR_1264No6)
   4.59137e-06 prot_P33121 [peroxisome] + pmet_HMR_1264 [mitochondria] → 10,11-dihydro-LTB4 [mitochondria] + ATP [mitochondria] + CoA [mitochondria]

8195. (No7) (HMR_1264No7)
   4.59137e-06 prot_Q9UKU0 [peroxisome] + pmet_HMR_1264 [mitochondria] → 10,11-dihydro-LTB4 [mitochondria] + ATP [mitochondria] + CoA [mitochondria]

8196. (No8) (HMR_1264No8)
   4.59137e-06 prot_Q9ULC5 [peroxisome] + pmet_HMR_1264 [mitochondria] → 10,11-dihydro-LTB4 [mitochondria] + ATP [mitochondria] + CoA [mitochondria]

8197. (No1) (HMR_1265No1)
   4.59137e-06 prot_O60488 [peroxisome] + pmet_HMR_1265 [endoplasmic reticulum] → 10,11-dihydro-LTB4 [endoplasmic reticulum] + ATP [endoplasmic reticulum] + CoA [endoplasmic reticulum]

8198. (No2) (HMR_1265No2)
   4.59137e-06 prot_Q96GR2 [peroxisome] + pmet_HMR_1265 [endoplasmic reticulum] → 10,11-dihydro-LTB4 [endoplasmic reticulum] + ATP [endoplasmic reticulum] + CoA [endoplasmic reticulum]

8199. (No3) (HMR_1265No3)
   4.59137e-06 prot_O95573 [peroxisome] + pmet_HMR_1265 [endoplasmic reticulum] → 10,11-dihydro-LTB4 [endoplasmic reticulum] + ATP [endoplasmic reticulum] + CoA [endoplasmic reticulum]

8200. (No4) (HMR_1265No4)
   4.59137e-06 prot_Q5FVE4 [peroxisome] + pmet_HMR_1265 [endoplasmic reticulum] → 10,11-dihydro-LTB4 [endoplasmic reticulum] + ATP [endoplasmic reticulum] + CoA [endoplasmic reticulum]

8201. (No5) (HMR_1265No5)
   4.59137e-06 prot_O14975 [peroxisome] + pmet_HMR_1265 [endoplasmic reticulum] → 10,11-dihydro-LTB4 [endoplasmic reticulum] + ATP [endoplasmic reticulum] + CoA [endoplasmic reticulum]

8202. (No6) (HMR_1265No6)
   4.59137e-06 prot_P33121 [peroxisome] + pmet_HMR_1265 [endoplasmic reticulum] → 10,11-dihydro-LTB4 [endoplasmic reticulum] + ATP [endoplasmic reticulum] + CoA [endoplasmic reticulum]

8203. (No7) (HMR_1265No7)
   4.59137e-06 prot_Q9UKU0 [peroxisome] + pmet_HMR_1265 [endoplasmic reticulum] → 10,11-dihydro-LTB4 [endoplasmic reticulum] + ATP [endoplasmic reticulum] + CoA [endoplasmic reticulum]

8204. (No8) (HMR_1265No8)
   4.59137e-06 prot_Q9ULC5 [peroxisome] + pmet_HMR_1265 [endoplasmic reticulum] → 10,11-dihydro-LTB4 [endoplasmic reticulum] + ATP [endoplasmic reticulum] + CoA [endoplasmic reticulum]

8205. (No1) (HMR_1270No1)
   12.5957 prot_O15254 [peroxisome] + pmet_HMR_1270 [mitochondria] → 5(S),12(R)-dihydroxy-eicosa-2,8-trans-6,14-cis-tetraenoyl-CoA [mitochondria] + H2O2 [mitochondria]

8206. (No2) (HMR_1270No2)
   12.5957 prot_Q15067 [peroxisome] + pmet_HMR_1270 [mitochondria] → 5(S),12(R)-dihydroxy-eicosa-2,8-trans-6,14-cis-tetraenoyl-CoA [mitochondria] + H2O2 [mitochondria]

8207. (No1) (HMR_1272No1)
   6.62933e-06 prot_P40939 [peroxisome] + pmet_HMR_1272 [mitochondria] → 3(S),5(S),12(R)-trihydroxy-eicosa-8-trans-6,14-cis-trienoyl-CoA [mitochondria]

8208. (No2) (HMR_1272No2)
   4.90167e-08 prot_P30084 [peroxisome] + pmet_HMR_1272 [mitochondria] → 3(S),5(S),12(R)-trihydroxy-eicosa-8-trans-6,14-cis-trienoyl-CoA [mitochondria]

8209. (No1) (HMR_1274No1)
   1.34745e-05 prot_Q99714 [peroxisome] + pmet_HMR_1274 [mitochondria] → 3-oxo-5(S),12(R)-dihydroxy-eicosa-8-trans-6,14-cis-trienoyl-CoA [mitochondria] + H+ [mitochondria] + NADH [mitochondria]

8210. (No2) (HMR_1274No2)
   6.62933e-06 prot_P40939 [peroxisome] + pmet_HMR_1274 [mitochondria] → 3-oxo-5(S),12(R)-dihydroxy-eicosa-8-trans-6,14-cis-trienoyl-CoA [mitochondria] + H+ [mitochondria] + NADH [mitochondria]

8211. (No3) (HMR_1274No3)
   1.52877e-07 prot_Q16836 [peroxisome] + pmet_HMR_1274 [mitochondria] → 3-oxo-5(S),12(R)-dihydroxy-eicosa-8-trans-6,14-cis-trienoyl-CoA [mitochondria] + H+ [mitochondria] + NADH [mitochondria]

8212. (No1) (HMR_1276No1)
   6.62933e-06 prot_P40939 [peroxisome] + pmet_HMR_1276 [mitochondria] → 3(S),10(R)-OH-octadeca-6-trans-4,12-cis-trienoyl-CoA [mitochondria] + acetyl-CoA [mitochondria]

8213. (No2) (HMR_1276No2)
   1.87688e-05 prot_P55084 [peroxisome] + pmet_HMR_1276 [mitochondria] → 3(S),10(R)-OH-octadeca-6-trans-4,12-cis-trienoyl-CoA [mitochondria] + acetyl-CoA [mitochondria]

8214. (No3) (HMR_1276No3)
   1.87688e-05 prot_P42765 [peroxisome] + pmet_HMR_1276 [mitochondria] → 3(S),10(R)-OH-octadeca-6-trans-4,12-cis-trienoyl-CoA [mitochondria] + acetyl-CoA [mitochondria]

8215. (No1) (HMR_1278No1)
   1.41004e-05 prot_O00154 [peroxisome] + pmet_HMR_1278 [mitochondria] → 3(S),10(R)-OH-octadeca-6-trans-4,12-cis-trienoate [mitochondria] + CoA [mitochondria]

8216. (No2) (HMR_1278No2)
   1.41004e-05 prot_P49753 [peroxisome] + pmet_HMR_1278 [mitochondria] → 3(S),10(R)-OH-octadeca-6-trans-4,12-cis-trienoate [mitochondria] + CoA [mitochondria]

8217. (No3) (HMR_1278No3)
   1.41004e-05 prot_Q14032 [peroxisome] + pmet_HMR_1278 [mitochondria] → 3(S),10(R)-OH-octadeca-6-trans-4,12-cis-trienoate [mitochondria] + CoA [mitochondria]

8218. (No4) (HMR_1278No4)
   1.41004e-05 prot_Q8N9L9 [peroxisome] + pmet_HMR_1278 [mitochondria] → 3(S),10(R)-OH-octadeca-6-trans-4,12-cis-trienoate [mitochondria] + CoA [mitochondria]

8219. (No5) (HMR_1278No5)
   1.41004e-05 prot_Q86TX2 [peroxisome] + pmet_HMR_1278 [mitochondria] → 3(S),10(R)-OH-octadeca-6-trans-4,12-cis-trienoate [mitochondria] + CoA [mitochondria]

8220. (No6) (HMR_1278No6)
   1.59642e-07 prot_Q3I5F7 [peroxisome] + pmet_HMR_1278 [mitochondria] → 3(S),10(R)-OH-octadeca-6-trans-4,12-cis-trienoate [mitochondria] + CoA [mitochondria]

8221. (No1) (HMR_1280No1)
   1.14312e-06 prot_Q9BTZ2 [peroxisome] + pmet_HMR_1280 [cytosol] → 10,11-dihydro-12-oxo-LTB4 [cytosol] + H+ [cytosol] + NADPH [cytosol]

8222. (No2) (HMR_1280No2)
   0.0059274 prot_P16152 [peroxisome] + pmet_HMR_1280 [cytosol] → 10,11-dihydro-12-oxo-LTB4 [cytosol] + H+ [cytosol] + NADPH [cytosol]

8223. (No3) (HMR_1280No3)
   1.14312e-06 prot_O75828 [peroxisome] + pmet_HMR_1280 [cytosol] → 10,11-dihydro-12-oxo-LTB4 [cytosol] + H+ [cytosol] + NADPH [cytosol]

8224. (No1) (HMR_1281No1)
   1.14312e-06 prot_Q9BTZ2 [peroxisome] + pmet_HMR_1281 [mitochondria] → 10,11-dihydro-12-oxo-LTB4 [mitochondria] + H+ [mitochondria] + NADPH [mitochondria]

8225. (No2) (HMR_1281No2)
   0.0059274 prot_P16152 [peroxisome] + pmet_HMR_1281 [mitochondria] → 10,11-dihydro-12-oxo-LTB4 [mitochondria] + H+ [mitochondria] + NADPH [mitochondria]

8226. (No3) (HMR_1281No3)
   1.14312e-06 prot_O75828 [peroxisome] + pmet_HMR_1281 [mitochondria] → 10,11-dihydro-12-oxo-LTB4 [mitochondria] + H+ [mitochondria] + NADPH [mitochondria]

8227. (No1) (HMR_4796No1)
   8.25001e-06 prot_P36269 [peroxisome] + pmet_HMR_4796 [cytosol] → glutamate [cytosol] + LTD4 [cytosol]

8228. (No2) (HMR_4796No2)
   8.25001e-06 prot_P19440 [peroxisome] + pmet_HMR_4796 [cytosol] → glutamate [cytosol] + LTD4 [cytosol]

8229. (No3) (HMR_4796No3)
   2.23115e-05 prot_Q14390 [peroxisome] + pmet_HMR_4796 [cytosol] → glutamate [cytosol] + LTD4 [cytosol]

8230. (No4) (HMR_4796No4)
   2.23115e-05 prot_Q9UJ14 [peroxisome] + pmet_HMR_4796 [cytosol] → glutamate [cytosol] + LTD4 [cytosol]

8231. (No5) (HMR_4796No5)
   2.23115e-05 prot_P36268 [peroxisome] + pmet_HMR_4796 [cytosol] → glutamate [cytosol] + LTD4 [cytosol]

8232. (No6) (HMR_4796No6)
   2.23115e-05 prot_Q6P531 [peroxisome] + pmet_HMR_4796 [cytosol] → glutamate [cytosol] + LTD4 [cytosol]

8233. (No1) (HMR_8548No1)
   8.25001e-06 prot_P36269 [peroxisome] + pmet_HMR_8548 [endoplasmic reticulum] → glutamate [endoplasmic reticulum] + LTD4 [endoplasmic reticulum]

8234. (No2) (HMR_8548No2)
   8.25001e-06 prot_P19440 [peroxisome] + pmet_HMR_8548 [endoplasmic reticulum] → glutamate [endoplasmic reticulum] + LTD4 [endoplasmic reticulum]

8235. (No3) (HMR_8548No3)
   2.23115e-05 prot_Q9UJ14 [peroxisome] + pmet_HMR_8548 [endoplasmic reticulum] → glutamate [endoplasmic reticulum] + LTD4 [endoplasmic reticulum]

8236. (No4) (HMR_8548No4)
   2.23115e-05 prot_Q6P531 [peroxisome] + pmet_HMR_8548 [endoplasmic reticulum] → glutamate [endoplasmic reticulum] + LTD4 [endoplasmic reticulum]

8237. (No1) (HMR_8557No1)
   4.77563e-08 prot_P35354 [peroxisome] + pmet_HMR_8557 [cytosol] → H2O [cytosol] + NADP+ [cytosol] + prostaglandin H2 [cytosol]

8238. (reversible) (No1) (HMR_1339_REVNo1)
   prostaglandin H2 [cytosol] + 1.02501e-05 prot_P24557 [peroxisome] → 12(S)-HHT [cytosol] + malonic-dialdehyde [cytosol]

8239. (No1) (HMR_1339No1)
   12(S)-HHT [cytosol] + malonic-dialdehyde [cytosol] + 4.67639e-06 prot_P24557 [peroxisome] → prostaglandin H2 [cytosol]

8240. (No2) (HMR_8557No2)
   4.77563e-08 prot_P23219 [peroxisome] + pmet_HMR_8557 [cytosol] → H2O [cytosol] + NADP+ [cytosol] + prostaglandin H2 [cytosol]

8241. (No1) (HMR_8558No1)
   4.77563e-08 prot_P35354 [peroxisome] + pmet_HMR_8558 [endoplasmic reticulum] → H2O [endoplasmic reticulum] + NADP+ [endoplasmic reticulum] + prostaglandin H2 [endoplasmic reticulum]

8242. (No1) (HMR_1308No1)
   prostaglandin H2 [endoplasmic reticulum] + 0.000113379 prot_Q16647 [peroxisome] → prostaglandin I2 [endoplasmic reticulum]

8243. (No1) (HMR_1313No1)
   prostaglandin H2 [endoplasmic reticulum] + 1.02501e-05 prot_P24557 [peroxisome] → thromboxane A2 [endoplasmic reticulum]

8244. (No2) (HMR_8558No2)
   4.77563e-08 prot_P23219 [peroxisome] + pmet_HMR_8558 [endoplasmic reticulum] → H2O [endoplasmic reticulum] + NADP+ [endoplasmic reticulum] + prostaglandin H2 [endoplasmic reticulum]

8245. (No1) (HMR_8559No1)
   pmet_HMR_8559 [endoplasmic reticulum] + 0.000105219 prot_P41222 [peroxisome] → prostaglandin H2 [endoplasmic reticulum]

8246. (No2) (HMR_8559No2)
   2.89352e-08 prot_O60760 [peroxisome] + pmet_HMR_8559 [endoplasmic reticulum] → prostaglandin H2 [endoplasmic reticulum]

8247. (No1) (HMR_8560No1)
   3.7037e-06 prot_Q15185 [peroxisome] + pmet_HMR_8560 [endoplasmic reticulum] → prostaglandin H2 [endoplasmic reticulum]

8248. (No2) (HMR_8560No2)
   3.7037e-06 prot_Q9H7Z7 [peroxisome] + pmet_HMR_8560 [endoplasmic reticulum] → prostaglandin H2 [endoplasmic reticulum]

8249. (No3) (HMR_8560No3)
   3.7037e-06 prot_O14684 [peroxisome] + pmet_HMR_8560 [endoplasmic reticulum] → prostaglandin H2 [endoplasmic reticulum]

8250. (No1) (HMR_0154No1)
   1.41004e-05 prot_O00154 [peroxisome] + pmet_HMR_0154 [cytosol] → CoA [cytosol] + propanoate [cytosol]

8251. (No2) (HMR_0154No2)
   1.41004e-05 prot_P49753 [peroxisome] + pmet_HMR_0154 [cytosol] → CoA [cytosol] + propanoate [cytosol]

8252. (No3) (HMR_0154No3)
   pmet_HMR_0154 [cytosol] + 1.59642e-07 prot_Q9Y305 [peroxisome] → CoA [cytosol] + propanoate [cytosol]

8253. (No4) (HMR_0154No4)
   1.41004e-05 prot_Q14032 [peroxisome] + pmet_HMR_0154 [cytosol] → CoA [cytosol] + propanoate [cytosol]

8254. (No5) (HMR_0154No5)
   1.41004e-05 prot_Q8N9L9 [peroxisome] + pmet_HMR_0154 [cytosol] → CoA [cytosol] + propanoate [cytosol]

8255. (No6) (HMR_0154No6)
   1.41004e-05 prot_Q86TX2 [peroxisome] + pmet_HMR_0154 [cytosol] → CoA [cytosol] + propanoate [cytosol]

8256. (No7) (HMR_0154No7)
   1.59642e-07 prot_Q3I5F7 [peroxisome] + pmet_HMR_0154 [cytosol] → CoA [cytosol] + propanoate [cytosol]

8257. (No1) (HMR_0189No1)
   0.0146199 prot_O00154 [peroxisome] + pmet_HMR_0189 [cytosol] → CoA [cytosol] + lauric acid [cytosol]

8258. (No2) (HMR_0189No2)
   0.0146199 prot_P49753 [peroxisome] + pmet_HMR_0189 [cytosol] → CoA [cytosol] + lauric acid [cytosol]

8259. (No3) (HMR_0189No3)
   0.0146199 prot_Q14032 [peroxisome] + pmet_HMR_0189 [cytosol] → CoA [cytosol] + lauric acid [cytosol]

8260. (No4) (HMR_0189No4)
   0.0146199 prot_Q8N9L9 [peroxisome] + pmet_HMR_0189 [cytosol] → CoA [cytosol] + lauric acid [cytosol]

8261. (No5) (HMR_0189No5)
   0.0146199 prot_Q86TX2 [peroxisome] + pmet_HMR_0189 [cytosol] → CoA [cytosol] + lauric acid [cytosol]

8262. (No6) (HMR_0189No6)
   0.0146199 prot_Q3I5F7 [peroxisome] + pmet_HMR_0189 [cytosol] → CoA [cytosol] + lauric acid [cytosol]

8263. (No1) (HMR_0193No1)
   1.41004e-05 prot_O00154 [peroxisome] + pmet_HMR_0193 [cytosol] → CoA [cytosol] + tridecylic acid [cytosol]

8264. (No2) (HMR_0193No2)
   1.41004e-05 prot_P49753 [peroxisome] + pmet_HMR_0193 [cytosol] → CoA [cytosol] + tridecylic acid [cytosol]

8265. (No3) (HMR_0193No3)
   1.41004e-05 prot_Q14032 [peroxisome] + pmet_HMR_0193 [cytosol] → CoA [cytosol] + tridecylic acid [cytosol]

8266. (No4) (HMR_0193No4)
   1.41004e-05 prot_Q8N9L9 [peroxisome] + pmet_HMR_0193 [cytosol] → CoA [cytosol] + tridecylic acid [cytosol]

8267. (No5) (HMR_0193No5)
   1.41004e-05 prot_Q86TX2 [peroxisome] + pmet_HMR_0193 [cytosol] → CoA [cytosol] + tridecylic acid [cytosol]

8268. (No6) (HMR_0193No6)
   1.59642e-07 prot_Q3I5F7 [peroxisome] + pmet_HMR_0193 [cytosol] → CoA [cytosol] + tridecylic acid [cytosol]

8269. (No1) (HMR_0197No1)
   1.41004e-05 prot_O00154 [peroxisome] + pmet_HMR_0197 [cytosol] → CoA [cytosol] + myristic acid [cytosol]

8270. (No2) (HMR_0197No2)
   1.41004e-05 prot_P49753 [peroxisome] + pmet_HMR_0197 [cytosol] → CoA [cytosol] + myristic acid [cytosol]

8271. (No3) (HMR_0197No3)
   1.41004e-05 prot_Q14032 [peroxisome] + pmet_HMR_0197 [cytosol] → CoA [cytosol] + myristic acid [cytosol]

8272. (No4) (HMR_0197No4)
   1.41004e-05 prot_Q8N9L9 [peroxisome] + pmet_HMR_0197 [cytosol] → CoA [cytosol] + myristic acid [cytosol]

8273. (No5) (HMR_0197No5)
   1.41004e-05 prot_Q86TX2 [peroxisome] + pmet_HMR_0197 [cytosol] → CoA [cytosol] + myristic acid [cytosol]

8274. (No6) (HMR_0197No6)
   1.41004e-05 prot_Q3I5F7 [peroxisome] + pmet_HMR_0197 [cytosol] → CoA [cytosol] + myristic acid [cytosol]

8275. (No1) (HMR_0201No1)
   1.41004e-05 prot_O00154 [peroxisome] + pmet_HMR_0201 [cytosol] → (9E)-tetradecenoic acid [cytosol] + CoA [cytosol]

8276. (No2) (HMR_0201No2)
   1.41004e-05 prot_P49753 [peroxisome] + pmet_HMR_0201 [cytosol] → (9E)-tetradecenoic acid [cytosol] + CoA [cytosol]

8277. (No3) (HMR_0201No3)
   1.41004e-05 prot_Q14032 [peroxisome] + pmet_HMR_0201 [cytosol] → (9E)-tetradecenoic acid [cytosol] + CoA [cytosol]

8278. (No4) (HMR_0201No4)
   1.41004e-05 prot_Q8N9L9 [peroxisome] + pmet_HMR_0201 [cytosol] → (9E)-tetradecenoic acid [cytosol] + CoA [cytosol]

8279. (No5) (HMR_0201No5)
   1.41004e-05 prot_Q86TX2 [peroxisome] + pmet_HMR_0201 [cytosol] → (9E)-tetradecenoic acid [cytosol] + CoA [cytosol]

8280. (No6) (HMR_0201No6)
   1.59642e-07 prot_Q3I5F7 [peroxisome] + pmet_HMR_0201 [cytosol] → (9E)-tetradecenoic acid [cytosol] + CoA [cytosol]

8281. (No1) (HMR_0206No1)
   1.41004e-05 prot_O00154 [peroxisome] + pmet_HMR_0206 [cytosol] → (7Z)-tetradecenoic acid [cytosol] + CoA [cytosol]

8282. (No2) (HMR_0206No2)
   1.41004e-05 prot_P49753 [peroxisome] + pmet_HMR_0206 [cytosol] → (7Z)-tetradecenoic acid [cytosol] + CoA [cytosol]

8283. (No3) (HMR_0206No3)
   1.41004e-05 prot_Q14032 [peroxisome] + pmet_HMR_0206 [cytosol] → (7Z)-tetradecenoic acid [cytosol] + CoA [cytosol]

8284. (No4) (HMR_0206No4)
   1.41004e-05 prot_Q8N9L9 [peroxisome] + pmet_HMR_0206 [cytosol] → (7Z)-tetradecenoic acid [cytosol] + CoA [cytosol]

8285. (No5) (HMR_0206No5)
   1.41004e-05 prot_Q86TX2 [peroxisome] + pmet_HMR_0206 [cytosol] → (7Z)-tetradecenoic acid [cytosol] + CoA [cytosol]

8286. (No6) (HMR_0206No6)
   1.59642e-07 prot_Q3I5F7 [peroxisome] + pmet_HMR_0206 [cytosol] → (7Z)-tetradecenoic acid [cytosol] + CoA [cytosol]

8287. (No1) (HMR_0210No1)
   1.41004e-05 prot_O00154 [peroxisome] + pmet_HMR_0210 [cytosol] → CoA [cytosol] + physeteric acid [cytosol]

8288. (No2) (HMR_0210No2)
   1.41004e-05 prot_P49753 [peroxisome] + pmet_HMR_0210 [cytosol] → CoA [cytosol] + physeteric acid [cytosol]

8289. (No3) (HMR_0210No3)
   1.41004e-05 prot_Q14032 [peroxisome] + pmet_HMR_0210 [cytosol] → CoA [cytosol] + physeteric acid [cytosol]

8290. (No4) (HMR_0210No4)
   1.41004e-05 prot_Q8N9L9 [peroxisome] + pmet_HMR_0210 [cytosol] → CoA [cytosol] + physeteric acid [cytosol]

8291. (No5) (HMR_0210No5)
   1.41004e-05 prot_Q86TX2 [peroxisome] + pmet_HMR_0210 [cytosol] → CoA [cytosol] + physeteric acid [cytosol]

8292. (No6) (HMR_0210No6)
   1.59642e-07 prot_Q3I5F7 [peroxisome] + pmet_HMR_0210 [cytosol] → CoA [cytosol] + physeteric acid [cytosol]

8293. (No1) (HMR_0214No1)
   1.41004e-05 prot_O00154 [peroxisome] + pmet_HMR_0214 [cytosol] → CoA [cytosol] + pentadecylic acid [cytosol]

8294. (No2) (HMR_0214No2)
   1.41004e-05 prot_P49753 [peroxisome] + pmet_HMR_0214 [cytosol] → CoA [cytosol] + pentadecylic acid [cytosol]

8295. (No3) (HMR_0214No3)
   1.41004e-05 prot_Q14032 [peroxisome] + pmet_HMR_0214 [cytosol] → CoA [cytosol] + pentadecylic acid [cytosol]

8296. (No4) (HMR_0214No4)
   1.41004e-05 prot_Q8N9L9 [peroxisome] + pmet_HMR_0214 [cytosol] → CoA [cytosol] + pentadecylic acid [cytosol]

8297. (No5) (HMR_0214No5)
   1.41004e-05 prot_Q86TX2 [peroxisome] + pmet_HMR_0214 [cytosol] → CoA [cytosol] + pentadecylic acid [cytosol]

8298. (No6) (HMR_0214No6)
   1.59642e-07 prot_Q3I5F7 [peroxisome] + pmet_HMR_0214 [cytosol] → CoA [cytosol] + pentadecylic acid [cytosol]

8299. (No1) (HMR_0223No1)
   1.67336e-05 prot_O00154 [peroxisome] + pmet_HMR_0223 [cytosol] → CoA [cytosol] + palmitate [cytosol]

8300. (No2) (HMR_0223No2)
   1.67336e-05 prot_P49753 [peroxisome] + pmet_HMR_0223 [cytosol] → CoA [cytosol] + palmitate [cytosol]

8301. (No3) (HMR_0223No3)
   1.67336e-05 prot_Q14032 [peroxisome] + pmet_HMR_0223 [cytosol] → CoA [cytosol] + palmitate [cytosol]

8302. (No4) (HMR_0223No4)
   1.67336e-05 prot_Q8N9L9 [peroxisome] + pmet_HMR_0223 [cytosol] → CoA [cytosol] + palmitate [cytosol]

8303. (No5) (HMR_0223No5)
   1.67336e-05 prot_Q86TX2 [peroxisome] + pmet_HMR_0223 [cytosol] → CoA [cytosol] + palmitate [cytosol]

8304. (No6) (HMR_0223No6)
   1.67336e-05 prot_Q3I5F7 [peroxisome] + pmet_HMR_0223 [cytosol] → CoA [cytosol] + palmitate [cytosol]

8305. (No1) (HMR_0230No1)
   2.41546e-05 prot_O00154 [peroxisome] + pmet_HMR_0230 [cytosol] → CoA [cytosol] + palmitolate [cytosol]

8306. (No2) (HMR_0230No2)
   2.41546e-05 prot_P49753 [peroxisome] + pmet_HMR_0230 [cytosol] → CoA [cytosol] + palmitolate [cytosol]

8307. (No3) (HMR_0230No3)
   2.41546e-05 prot_Q14032 [peroxisome] + pmet_HMR_0230 [cytosol] → CoA [cytosol] + palmitolate [cytosol]

8308. (No4) (HMR_0230No4)
   2.41546e-05 prot_Q8N9L9 [peroxisome] + pmet_HMR_0230 [cytosol] → CoA [cytosol] + palmitolate [cytosol]

8309. (No5) (HMR_0230No5)
   2.41546e-05 prot_Q86TX2 [peroxisome] + pmet_HMR_0230 [cytosol] → CoA [cytosol] + palmitolate [cytosol]

8310. (No6) (HMR_0230No6)
   2.41546e-05 prot_Q3I5F7 [peroxisome] + pmet_HMR_0230 [cytosol] → CoA [cytosol] + palmitolate [cytosol]

8311. (No1) (HMR_0234No1)
   1.41004e-05 prot_O00154 [peroxisome] + pmet_HMR_0234 [cytosol] → 7-palmitoleic acid [cytosol] + CoA [cytosol]

8312. (No2) (HMR_0234No2)
   1.41004e-05 prot_P49753 [peroxisome] + pmet_HMR_0234 [cytosol] → 7-palmitoleic acid [cytosol] + CoA [cytosol]

8313. (No3) (HMR_0234No3)
   1.41004e-05 prot_Q14032 [peroxisome] + pmet_HMR_0234 [cytosol] → 7-palmitoleic acid [cytosol] + CoA [cytosol]

8314. (No4) (HMR_0234No4)
   1.41004e-05 prot_Q8N9L9 [peroxisome] + pmet_HMR_0234 [cytosol] → 7-palmitoleic acid [cytosol] + CoA [cytosol]

8315. (No5) (HMR_0234No5)
   1.41004e-05 prot_Q86TX2 [peroxisome] + pmet_HMR_0234 [cytosol] → 7-palmitoleic acid [cytosol] + CoA [cytosol]

8316. (No6) (HMR_0234No6)
   1.59642e-07 prot_Q3I5F7 [peroxisome] + pmet_HMR_0234 [cytosol] → 7-palmitoleic acid [cytosol] + CoA [cytosol]

8317. (No1) (HMR_0238No1)
   1.41004e-05 prot_O00154 [peroxisome] + pmet_HMR_0238 [cytosol] → CoA [cytosol] + margaric acid [cytosol]

8318. (No2) (HMR_0238No2)
   1.41004e-05 prot_P49753 [peroxisome] + pmet_HMR_0238 [cytosol] → CoA [cytosol] + margaric acid [cytosol]

8319. (No3) (HMR_0238No3)
   1.41004e-05 prot_Q14032 [peroxisome] + pmet_HMR_0238 [cytosol] → CoA [cytosol] + margaric acid [cytosol]

8320. (No4) (HMR_0238No4)
   1.41004e-05 prot_Q8N9L9 [peroxisome] + pmet_HMR_0238 [cytosol] → CoA [cytosol] + margaric acid [cytosol]

8321. (No5) (HMR_0238No5)
   1.41004e-05 prot_Q86TX2 [peroxisome] + pmet_HMR_0238 [cytosol] → CoA [cytosol] + margaric acid [cytosol]

8322. (No6) (HMR_0238No6)
   1.59642e-07 prot_Q3I5F7 [peroxisome] + pmet_HMR_0238 [cytosol] → CoA [cytosol] + margaric acid [cytosol]

8323. (No1) (HMR_0242No1)
   1.41004e-05 prot_O00154 [peroxisome] + pmet_HMR_0242 [cytosol] → (10Z)-heptadecenoic acid [cytosol] + CoA [cytosol]

8324. (No2) (HMR_0242No2)
   1.41004e-05 prot_P49753 [peroxisome] + pmet_HMR_0242 [cytosol] → (10Z)-heptadecenoic acid [cytosol] + CoA [cytosol]

8325. (No3) (HMR_0242No3)
   1.41004e-05 prot_Q14032 [peroxisome] + pmet_HMR_0242 [cytosol] → (10Z)-heptadecenoic acid [cytosol] + CoA [cytosol]

8326. (No4) (HMR_0242No4)
   1.41004e-05 prot_Q8N9L9 [peroxisome] + pmet_HMR_0242 [cytosol] → (10Z)-heptadecenoic acid [cytosol] + CoA [cytosol]

8327. (No5) (HMR_0242No5)
   1.41004e-05 prot_Q86TX2 [peroxisome] + pmet_HMR_0242 [cytosol] → (10Z)-heptadecenoic acid [cytosol] + CoA [cytosol]

8328. (No6) (HMR_0242No6)
   1.59642e-07 prot_Q3I5F7 [peroxisome] + pmet_HMR_0242 [cytosol] → (10Z)-heptadecenoic acid [cytosol] + CoA [cytosol]

8329. (No1) (HMR_0246No1)
   1.41004e-05 prot_O00154 [peroxisome] + pmet_HMR_0246 [cytosol] → 9-heptadecylenic acid [cytosol] + CoA [cytosol]

8330. (No2) (HMR_0246No2)
   1.41004e-05 prot_P49753 [peroxisome] + pmet_HMR_0246 [cytosol] → 9-heptadecylenic acid [cytosol] + CoA [cytosol]

8331. (No3) (HMR_0246No3)
   1.41004e-05 prot_Q14032 [peroxisome] + pmet_HMR_0246 [cytosol] → 9-heptadecylenic acid [cytosol] + CoA [cytosol]

8332. (No4) (HMR_0246No4)
   1.41004e-05 prot_Q8N9L9 [peroxisome] + pmet_HMR_0246 [cytosol] → 9-heptadecylenic acid [cytosol] + CoA [cytosol]

8333. (No5) (HMR_0246No5)
   1.41004e-05 prot_Q86TX2 [peroxisome] + pmet_HMR_0246 [cytosol] → 9-heptadecylenic acid [cytosol] + CoA [cytosol]

8334. (No6) (HMR_0246No6)
   1.59642e-07 prot_Q3I5F7 [peroxisome] + pmet_HMR_0246 [cytosol] → 9-heptadecylenic acid [cytosol] + CoA [cytosol]

8335. (No1) (HMR_0250No1)
   0.000231481 prot_O00154 [peroxisome] + pmet_HMR_0250 [cytosol] → CoA [cytosol] + stearate [cytosol]

8336. (No2) (HMR_0250No2)
   0.000231481 prot_P49753 [peroxisome] + pmet_HMR_0250 [cytosol] → CoA [cytosol] + stearate [cytosol]

8337. (No3) (HMR_0250No3)
   0.000231481 prot_Q14032 [peroxisome] + pmet_HMR_0250 [cytosol] → CoA [cytosol] + stearate [cytosol]

8338. (No4) (HMR_0250No4)
   0.000231481 prot_Q8N9L9 [peroxisome] + pmet_HMR_0250 [cytosol] → CoA [cytosol] + stearate [cytosol]

8339. (No5) (HMR_0250No5)
   0.000231481 prot_Q86TX2 [peroxisome] + pmet_HMR_0250 [cytosol] → CoA [cytosol] + stearate [cytosol]

8340. (No6) (HMR_0250No6)
   0.000231481 prot_Q3I5F7 [peroxisome] + pmet_HMR_0250 [cytosol] → CoA [cytosol] + stearate [cytosol]

8341. (No1) (HMR_0256No1)
   1.41004e-05 prot_O00154 [peroxisome] + pmet_HMR_0256 [cytosol] → (13Z)-octadecenoic acid [cytosol] + CoA [cytosol]

8342. (No2) (HMR_0256No2)
   1.41004e-05 prot_P49753 [peroxisome] + pmet_HMR_0256 [cytosol] → (13Z)-octadecenoic acid [cytosol] + CoA [cytosol]

8343. (No3) (HMR_0256No3)
   1.41004e-05 prot_Q14032 [peroxisome] + pmet_HMR_0256 [cytosol] → (13Z)-octadecenoic acid [cytosol] + CoA [cytosol]

8344. (No4) (HMR_0256No4)
   1.41004e-05 prot_Q8N9L9 [peroxisome] + pmet_HMR_0256 [cytosol] → (13Z)-octadecenoic acid [cytosol] + CoA [cytosol]

8345. (No5) (HMR_0256No5)
   1.41004e-05 prot_Q86TX2 [peroxisome] + pmet_HMR_0256 [cytosol] → (13Z)-octadecenoic acid [cytosol] + CoA [cytosol]

8346. (No6) (HMR_0256No6)
   1.59642e-07 prot_Q3I5F7 [peroxisome] + pmet_HMR_0256 [cytosol] → (13Z)-octadecenoic acid [cytosol] + CoA [cytosol]

8347. (No1) (HMR_0260No1)
   1.41004e-05 prot_O00154 [peroxisome] + pmet_HMR_0260 [cytosol] → cis-vaccenic acid [cytosol] + CoA [cytosol]

8348. (No2) (HMR_0260No2)
   1.41004e-05 prot_P49753 [peroxisome] + pmet_HMR_0260 [cytosol] → cis-vaccenic acid [cytosol] + CoA [cytosol]

8349. (No3) (HMR_0260No3)
   1.41004e-05 prot_Q14032 [peroxisome] + pmet_HMR_0260 [cytosol] → cis-vaccenic acid [cytosol] + CoA [cytosol]

8350. (No4) (HMR_0260No4)
   1.41004e-05 prot_Q8N9L9 [peroxisome] + pmet_HMR_0260 [cytosol] → cis-vaccenic acid [cytosol] + CoA [cytosol]

8351. (No5) (HMR_0260No5)
   1.41004e-05 prot_Q86TX2 [peroxisome] + pmet_HMR_0260 [cytosol] → cis-vaccenic acid [cytosol] + CoA [cytosol]

8352. (No6) (HMR_0260No6)
   1.59642e-07 prot_Q3I5F7 [peroxisome] + pmet_HMR_0260 [cytosol] → cis-vaccenic acid [cytosol] + CoA [cytosol]

8353. (No1) (HMR_0264No1)
   0.0252525 prot_O00154 [peroxisome] + pmet_HMR_0264 [cytosol] → CoA [cytosol] + oleate [cytosol]

8354. (No2) (HMR_0264No2)
   0.0252525 prot_P49753 [peroxisome] + pmet_HMR_0264 [cytosol] → CoA [cytosol] + oleate [cytosol]

8355. (No3) (HMR_0264No3)
   0.0252525 prot_Q14032 [peroxisome] + pmet_HMR_0264 [cytosol] → CoA [cytosol] + oleate [cytosol]

8356. (No4) (HMR_0264No4)
   0.0252525 prot_Q8N9L9 [peroxisome] + pmet_HMR_0264 [cytosol] → CoA [cytosol] + oleate [cytosol]

8357. (No5) (HMR_0264No5)
   0.0252525 prot_Q86TX2 [peroxisome] + pmet_HMR_0264 [cytosol] → CoA [cytosol] + oleate [cytosol]

8358. (No6) (HMR_0264No6)
   0.0252525 prot_Q3I5F7 [peroxisome] + pmet_HMR_0264 [cytosol] → CoA [cytosol] + oleate [cytosol]

8359. (No1) (HMR_0268No1)
   1.41004e-05 prot_O00154 [peroxisome] + pmet_HMR_0268 [cytosol] → CoA [cytosol] + elaidate [cytosol]

8360. (No2) (HMR_0268No2)
   1.41004e-05 prot_P49753 [peroxisome] + pmet_HMR_0268 [cytosol] → CoA [cytosol] + elaidate [cytosol]

8361. (No3) (HMR_0268No3)
   1.41004e-05 prot_Q14032 [peroxisome] + pmet_HMR_0268 [cytosol] → CoA [cytosol] + elaidate [cytosol]

8362. (No4) (HMR_0268No4)
   1.41004e-05 prot_Q8N9L9 [peroxisome] + pmet_HMR_0268 [cytosol] → CoA [cytosol] + elaidate [cytosol]

8363. (No5) (HMR_0268No5)
   1.41004e-05 prot_Q86TX2 [peroxisome] + pmet_HMR_0268 [cytosol] → CoA [cytosol] + elaidate [cytosol]

8364. (No6) (HMR_0268No6)
   1.59642e-07 prot_Q3I5F7 [peroxisome] + pmet_HMR_0268 [cytosol] → CoA [cytosol] + elaidate [cytosol]

8365. (No1) (HMR_0272No1)
   1.41004e-05 prot_O00154 [peroxisome] + pmet_HMR_0272 [cytosol] → (7Z)-octadecenoic acid [cytosol] + CoA [cytosol]

8366. (No2) (HMR_0272No2)
   1.41004e-05 prot_P49753 [peroxisome] + pmet_HMR_0272 [cytosol] → (7Z)-octadecenoic acid [cytosol] + CoA [cytosol]

8367. (No3) (HMR_0272No3)
   1.41004e-05 prot_Q14032 [peroxisome] + pmet_HMR_0272 [cytosol] → (7Z)-octadecenoic acid [cytosol] + CoA [cytosol]

8368. (No4) (HMR_0272No4)
   1.41004e-05 prot_Q8N9L9 [peroxisome] + pmet_HMR_0272 [cytosol] → (7Z)-octadecenoic acid [cytosol] + CoA [cytosol]

8369. (No5) (HMR_0272No5)
   1.41004e-05 prot_Q86TX2 [peroxisome] + pmet_HMR_0272 [cytosol] → (7Z)-octadecenoic acid [cytosol] + CoA [cytosol]

8370. (No6) (HMR_0272No6)
   1.59642e-07 prot_Q3I5F7 [peroxisome] + pmet_HMR_0272 [cytosol] → (7Z)-octadecenoic acid [cytosol] + CoA [cytosol]

8371. (No1) (HMR_0276No1)
   1.41004e-05 prot_O00154 [peroxisome] + pmet_HMR_0276 [cytosol] → (6Z,9Z)-octadecadienoic acid [cytosol] + CoA [cytosol]

8372. (No2) (HMR_0276No2)
   1.41004e-05 prot_P49753 [peroxisome] + pmet_HMR_0276 [cytosol] → (6Z,9Z)-octadecadienoic acid [cytosol] + CoA [cytosol]

8373. (No3) (HMR_0276No3)
   1.41004e-05 prot_Q14032 [peroxisome] + pmet_HMR_0276 [cytosol] → (6Z,9Z)-octadecadienoic acid [cytosol] + CoA [cytosol]

8374. (No4) (HMR_0276No4)
   1.41004e-05 prot_Q8N9L9 [peroxisome] + pmet_HMR_0276 [cytosol] → (6Z,9Z)-octadecadienoic acid [cytosol] + CoA [cytosol]

8375. (No5) (HMR_0276No5)
   1.41004e-05 prot_Q86TX2 [peroxisome] + pmet_HMR_0276 [cytosol] → (6Z,9Z)-octadecadienoic acid [cytosol] + CoA [cytosol]

8376. (No6) (HMR_0276No6)
   1.59642e-07 prot_Q3I5F7 [peroxisome] + pmet_HMR_0276 [cytosol] → (6Z,9Z)-octadecadienoic acid [cytosol] + CoA [cytosol]

8377. (No1) (HMR_0280No1)
   1.41004e-05 prot_O00154 [peroxisome] + pmet_HMR_0280 [cytosol] → CoA [cytosol] + nonadecylic acid [cytosol]

8378. (No2) (HMR_0280No2)
   1.41004e-05 prot_P49753 [peroxisome] + pmet_HMR_0280 [cytosol] → CoA [cytosol] + nonadecylic acid [cytosol]

8379. (No3) (HMR_0280No3)
   1.41004e-05 prot_Q14032 [peroxisome] + pmet_HMR_0280 [cytosol] → CoA [cytosol] + nonadecylic acid [cytosol]

8380. (No4) (HMR_0280No4)
   1.41004e-05 prot_Q8N9L9 [peroxisome] + pmet_HMR_0280 [cytosol] → CoA [cytosol] + nonadecylic acid [cytosol]

8381. (No5) (HMR_0280No5)
   1.41004e-05 prot_Q86TX2 [peroxisome] + pmet_HMR_0280 [cytosol] → CoA [cytosol] + nonadecylic acid [cytosol]

8382. (No6) (HMR_0280No6)
   1.59642e-07 prot_Q3I5F7 [peroxisome] + pmet_HMR_0280 [cytosol] → CoA [cytosol] + nonadecylic acid [cytosol]

8383. (No1) (HMR_0284No1)
   1.41004e-05 prot_O00154 [peroxisome] + pmet_HMR_0284 [cytosol] → CoA [cytosol] + eicosanoate [cytosol]

8384. (No2) (HMR_0284No2)
   1.41004e-05 prot_P49753 [peroxisome] + pmet_HMR_0284 [cytosol] → CoA [cytosol] + eicosanoate [cytosol]

8385. (No3) (HMR_0284No3)
   1.41004e-05 prot_Q14032 [peroxisome] + pmet_HMR_0284 [cytosol] → CoA [cytosol] + eicosanoate [cytosol]

8386. (No4) (HMR_0284No4)
   1.41004e-05 prot_Q8N9L9 [peroxisome] + pmet_HMR_0284 [cytosol] → CoA [cytosol] + eicosanoate [cytosol]

8387. (No5) (HMR_0284No5)
   1.41004e-05 prot_Q86TX2 [peroxisome] + pmet_HMR_0284 [cytosol] → CoA [cytosol] + eicosanoate [cytosol]

8388. (No6) (HMR_0284No6)
   1.59642e-07 prot_Q3I5F7 [peroxisome] + pmet_HMR_0284 [cytosol] → CoA [cytosol] + eicosanoate [cytosol]

8389. (No1) (HMR_0290No1)
   1.41004e-05 prot_O00154 [peroxisome] + pmet_HMR_0290 [cytosol] → (13Z)-eicosenoic acid [cytosol] + CoA [cytosol]

8390. (No2) (HMR_0290No2)
   1.41004e-05 prot_P49753 [peroxisome] + pmet_HMR_0290 [cytosol] → (13Z)-eicosenoic acid [cytosol] + CoA [cytosol]

8391. (No3) (HMR_0290No3)
   1.41004e-05 prot_Q14032 [peroxisome] + pmet_HMR_0290 [cytosol] → (13Z)-eicosenoic acid [cytosol] + CoA [cytosol]

8392. (No4) (HMR_0290No4)
   1.41004e-05 prot_Q8N9L9 [peroxisome] + pmet_HMR_0290 [cytosol] → (13Z)-eicosenoic acid [cytosol] + CoA [cytosol]

8393. (No5) (HMR_0290No5)
   1.41004e-05 prot_Q86TX2 [peroxisome] + pmet_HMR_0290 [cytosol] → (13Z)-eicosenoic acid [cytosol] + CoA [cytosol]

8394. (No6) (HMR_0290No6)
   1.59642e-07 prot_Q3I5F7 [peroxisome] + pmet_HMR_0290 [cytosol] → (13Z)-eicosenoic acid [cytosol] + CoA [cytosol]

8395. (No1) (HMR_0294No1)
   1.41004e-05 prot_O00154 [peroxisome] + pmet_HMR_0294 [cytosol] → cis-gondoic acid [cytosol] + CoA [cytosol]

8396. (No2) (HMR_0294No2)
   1.41004e-05 prot_P49753 [peroxisome] + pmet_HMR_0294 [cytosol] → cis-gondoic acid [cytosol] + CoA [cytosol]

8397. (No3) (HMR_0294No3)
   1.41004e-05 prot_Q14032 [peroxisome] + pmet_HMR_0294 [cytosol] → cis-gondoic acid [cytosol] + CoA [cytosol]

8398. (No4) (HMR_0294No4)
   1.41004e-05 prot_Q8N9L9 [peroxisome] + pmet_HMR_0294 [cytosol] → cis-gondoic acid [cytosol] + CoA [cytosol]

8399. (No5) (HMR_0294No5)
   1.41004e-05 prot_Q86TX2 [peroxisome] + pmet_HMR_0294 [cytosol] → cis-gondoic acid [cytosol] + CoA [cytosol]

8400. (No6) (HMR_0294No6)
   1.59642e-07 prot_Q3I5F7 [peroxisome] + pmet_HMR_0294 [cytosol] → cis-gondoic acid [cytosol] + CoA [cytosol]

8401. (No1) (HMR_0298No1)
   1.41004e-05 prot_O00154 [peroxisome] + pmet_HMR_0298 [cytosol] → 9-eicosenoic acid [cytosol] + CoA [cytosol]

8402. (No2) (HMR_0298No2)
   1.41004e-05 prot_P49753 [peroxisome] + pmet_HMR_0298 [cytosol] → 9-eicosenoic acid [cytosol] + CoA [cytosol]

8403. (No3) (HMR_0298No3)
   1.41004e-05 prot_Q14032 [peroxisome] + pmet_HMR_0298 [cytosol] → 9-eicosenoic acid [cytosol] + CoA [cytosol]

8404. (No4) (HMR_0298No4)
   1.41004e-05 prot_Q8N9L9 [peroxisome] + pmet_HMR_0298 [cytosol] → 9-eicosenoic acid [cytosol] + CoA [cytosol]

8405. (No5) (HMR_0298No5)
   1.41004e-05 prot_Q86TX2 [peroxisome] + pmet_HMR_0298 [cytosol] → 9-eicosenoic acid [cytosol] + CoA [cytosol]

8406. (No6) (HMR_0298No6)
   1.59642e-07 prot_Q3I5F7 [peroxisome] + pmet_HMR_0298 [cytosol] → 9-eicosenoic acid [cytosol] + CoA [cytosol]

8407. (No1) (HMR_0302No1)
   1.41004e-05 prot_O00154 [peroxisome] + pmet_HMR_0302 [cytosol] → 8,11-eicosadienoic acid [cytosol] + CoA [cytosol]

8408. (No2) (HMR_0302No2)
   1.41004e-05 prot_P49753 [peroxisome] + pmet_HMR_0302 [cytosol] → 8,11-eicosadienoic acid [cytosol] + CoA [cytosol]

8409. (No3) (HMR_0302No3)
   1.41004e-05 prot_Q14032 [peroxisome] + pmet_HMR_0302 [cytosol] → 8,11-eicosadienoic acid [cytosol] + CoA [cytosol]

8410. (No4) (HMR_0302No4)
   1.41004e-05 prot_Q8N9L9 [peroxisome] + pmet_HMR_0302 [cytosol] → 8,11-eicosadienoic acid [cytosol] + CoA [cytosol]

8411. (No5) (HMR_0302No5)
   1.41004e-05 prot_Q86TX2 [peroxisome] + pmet_HMR_0302 [cytosol] → 8,11-eicosadienoic acid [cytosol] + CoA [cytosol]

8412. (No6) (HMR_0302No6)
   1.59642e-07 prot_Q3I5F7 [peroxisome] + pmet_HMR_0302 [cytosol] → 8,11-eicosadienoic acid [cytosol] + CoA [cytosol]

8413. (No1) (HMR_0306No1)
   1.41004e-05 prot_O00154 [peroxisome] + pmet_HMR_0306 [cytosol] → CoA [cytosol] + mead acid [cytosol]

8414. (No2) (HMR_0306No2)
   1.41004e-05 prot_P49753 [peroxisome] + pmet_HMR_0306 [cytosol] → CoA [cytosol] + mead acid [cytosol]

8415. (No3) (HMR_0306No3)
   1.41004e-05 prot_Q14032 [peroxisome] + pmet_HMR_0306 [cytosol] → CoA [cytosol] + mead acid [cytosol]

8416. (No4) (HMR_0306No4)
   1.41004e-05 prot_Q8N9L9 [peroxisome] + pmet_HMR_0306 [cytosol] → CoA [cytosol] + mead acid [cytosol]

8417. (No5) (HMR_0306No5)
   1.41004e-05 prot_Q86TX2 [peroxisome] + pmet_HMR_0306 [cytosol] → CoA [cytosol] + mead acid [cytosol]

8418. (No6) (HMR_0306No6)
   1.59642e-07 prot_Q3I5F7 [peroxisome] + pmet_HMR_0306 [cytosol] → CoA [cytosol] + mead acid [cytosol]

8419. (No1) (HMR_0310No1)
   1.41004e-05 prot_O00154 [peroxisome] + pmet_HMR_0310 [cytosol] → CoA [cytosol] + henicosanoic acid [cytosol]

8420. (No2) (HMR_0310No2)
   1.41004e-05 prot_P49753 [peroxisome] + pmet_HMR_0310 [cytosol] → CoA [cytosol] + henicosanoic acid [cytosol]

8421. (No3) (HMR_0310No3)
   1.41004e-05 prot_Q14032 [peroxisome] + pmet_HMR_0310 [cytosol] → CoA [cytosol] + henicosanoic acid [cytosol]

8422. (No4) (HMR_0310No4)
   1.41004e-05 prot_Q8N9L9 [peroxisome] + pmet_HMR_0310 [cytosol] → CoA [cytosol] + henicosanoic acid [cytosol]

8423. (No5) (HMR_0310No5)
   1.41004e-05 prot_Q86TX2 [peroxisome] + pmet_HMR_0310 [cytosol] → CoA [cytosol] + henicosanoic acid [cytosol]

8424. (No6) (HMR_0310No6)
   1.59642e-07 prot_Q3I5F7 [peroxisome] + pmet_HMR_0310 [cytosol] → CoA [cytosol] + henicosanoic acid [cytosol]

8425. (No1) (HMR_0314No1)
   1.41004e-05 prot_O00154 [peroxisome] + pmet_HMR_0314 [cytosol] → behenic acid [cytosol] + CoA [cytosol]

8426. (No2) (HMR_0314No2)
   1.41004e-05 prot_P49753 [peroxisome] + pmet_HMR_0314 [cytosol] → behenic acid [cytosol] + CoA [cytosol]

8427. (No3) (HMR_0314No3)
   1.41004e-05 prot_Q14032 [peroxisome] + pmet_HMR_0314 [cytosol] → behenic acid [cytosol] + CoA [cytosol]

8428. (No4) (HMR_0314No4)
   1.41004e-05 prot_Q8N9L9 [peroxisome] + pmet_HMR_0314 [cytosol] → behenic acid [cytosol] + CoA [cytosol]

8429. (No5) (HMR_0314No5)
   1.41004e-05 prot_Q86TX2 [peroxisome] + pmet_HMR_0314 [cytosol] → behenic acid [cytosol] + CoA [cytosol]

8430. (No6) (HMR_0314No6)
   1.59642e-07 prot_Q3I5F7 [peroxisome] + pmet_HMR_0314 [cytosol] → behenic acid [cytosol] + CoA [cytosol]

8431. (No1) (HMR_0320No1)
   1.41004e-05 prot_O00154 [peroxisome] + pmet_HMR_0320 [cytosol] → cis-erucic acid [cytosol] + CoA [cytosol]

8432. (No2) (HMR_0320No2)
   1.41004e-05 prot_P49753 [peroxisome] + pmet_HMR_0320 [cytosol] → cis-erucic acid [cytosol] + CoA [cytosol]

8433. (No3) (HMR_0320No3)
   1.41004e-05 prot_Q14032 [peroxisome] + pmet_HMR_0320 [cytosol] → cis-erucic acid [cytosol] + CoA [cytosol]

8434. (No4) (HMR_0320No4)
   1.41004e-05 prot_Q8N9L9 [peroxisome] + pmet_HMR_0320 [cytosol] → cis-erucic acid [cytosol] + CoA [cytosol]

8435. (No5) (HMR_0320No5)
   1.41004e-05 prot_Q86TX2 [peroxisome] + pmet_HMR_0320 [cytosol] → cis-erucic acid [cytosol] + CoA [cytosol]

8436. (No6) (HMR_0320No6)
   1.59642e-07 prot_Q3I5F7 [peroxisome] + pmet_HMR_0320 [cytosol] → cis-erucic acid [cytosol] + CoA [cytosol]

8437. (No1) (HMR_0324No1)
   1.41004e-05 prot_O00154 [peroxisome] + pmet_HMR_0324 [cytosol] → cis-cetoleic acid [cytosol] + CoA [cytosol]